nitrite-dependent anaerobic methane oxidation in an organism or community that the file does not name
Subsystem of bin1 (pavan-kumar-s/community_modelling), a genome-scale metabolic model of an organism or community that the file does not name. It holds 4 reactions and 1 gene.

1. nitric-oxide:ferricytochrome-c oxidoreductase (rxn00567_c0), EC 1.7.2.1, 1.9.3.2
   2 H+ [cytosol] + Cytochrome c2+ [cytosol] + Nitrite [extracellular space] -> Cytochrome c3+ [cytosol] + H2O [extracellular space] + NO [extracellular space]
   Genes: NODE_3_509936_511072

2. nitric-oxide:ferricytochrome-c2 oxidoreductase (rxn05889_c0), EC 1.7.2.1, 1.9.3.2
   2 H+ + Nitrite + Ferrocytochrome c2 -> H2O + NO + Ferricytochrome c2  (cytosol)
   Genes: NODE_3_509936_511072

3. nitric-oxide:oxidized azurin oxidoreductase (rxn05890_c0), EC 1.7.2.1, 1.9.3.2
   2 H+ + Nitrite + Reduced azurin -> H2O + NO + Oxidized azurin  (cytosol)
   Genes: NODE_3_509936_511072

4. Nitrite reductase (NO forming) (rxn90093_c0), EC 1.7.2.1, 1.9.3.2
   2 H+ + Nitrite + Cytochrome c2+ -> H2O + Cytochrome c3+ + NO  (cytosol)
   Genes: NODE_3_509936_511072